Alanine and Aspartate Metabolism in an organism or community that the file does not name
Subsystem of iTpar (maureencarey/paradigm), a genome-scale metabolic model of an organism or community that the file does not name. It holds 6 reactions and 1 gene.
The model file names no subsystems; reactions are grouped by the subsystem or pathway that their identifiers have in BiGG, VMH, KEGG or MetaCyc, so a group may be only a fragment of its pathway.

1. Aspartyl-tRNA(Asn) amidotransferase, EC 6.3.5.6
   L-Aspartyl-tRNA(Asn) + ATP + L-Glutamine + H2O → ADP + L-Asparaginyl-tRNA(Asn) + L-Glutamate + H+ + Phosphate  (cytoplasm)

2. Alanine racemase, EC 5.1.1.1
   L-Alanine → D-Alanine  (cytoplasm)
   Genes: TP02_0565

3. Aspartate transaminase, EC 2.6.1.1
   2-Oxoglutarate + L-Aspartate → L-Glutamate + Oxaloacetate  (cytoplasm)

4. E L-alanine-alpha-keto acid aminotransferase, EC 2.6.1.12
   L-Alanine + Oxaloacetate → L-Aspartate + Pyruvate  (cytoplasm)

5. Asparagine synthase (glutamine-hydrolysing), EC 6.3.5.4
   L-Aspartate + ATP + L-Glutamine + H2O → AMP + L-Asparagine + L-Glutamate + H+ + Diphosphate  (cytoplasm)

6. Asparagine synthetase, EC 6.3.1.1, 6.3.5.4
   L-Aspartate + ATP + Ammonium → AMP + L-Asparagine + H+ + Diphosphate  (cytoplasm)